One subsystem of iJSPpropionicus (Fxe/biomodels), a genome-scale metabolic model of an organism or community that the file does not name: 3 reactions and 3 genes.
The model file names no subsystems; reactions are grouped by the subsystem or pathway that their identifiers have in BiGG, VMH, KEGG or MetaCyc, so a group may be only a fragment of its pathway.

reaction | equation | compartment | EC | gene rule | PMID
phosphoribosylaminoimidazole carboxylase | 5-amino-1-(5-phospho-D-ribosyl)imidazole + CO2 -> 5-amino-1-(5-phospho-D-ribosyl)imidazole-4-carboxylate + H+ | several | - | Ppro_2494 | -
phosphoribosylaminoimidazolesuccinocarboxamide synthase | 5-amino-1-(5-phospho-D-ribosyl)imidazole-4-carboxylate + asp-L + ATP C10H12N5O13P3 <-> (S)-2-[5-Amino-1-(5-phospho-D-ribosyl)imidazole-4-carboxamido]succinate + ADP C10H12N5O10P2 + H+ + Phosphate | several | - | Ppro_2928 | -
phosphoribosylglycinamide synthetase | ATP C10H12N5O13P3 + Glycine + 5-Phospho-beta-D-ribosylamine -> ADP C10H12N5O10P2 + N1-(5-Phospho-D-ribosyl)glycinamide + H+ + Phosphate | several | - | Ppro_2496 | -

Subsystem: Purine synthesis